Path2Models BMID000000140443: genome-scale metabolic model of Streptococcus pneumoniae serotype 4 (strain ATCC BAA-334 / TIGR4)
Generated automatically from KEGG and MetaCyc with the SuBliMinaL Toolbox for the Path2Models project (PMID 24180668). The file also holds 1333 placeholder transport steps without genes, one for each metabolite, which are not listed.

The model has 1294 reactions, 2606 metabolites and 882 genes. Metabolites by compartment: intracellular 1287, extracellular 1286, biomass 33.
The model assigns no subsystems; reactions are grouped by the KEGG pathway of their KEGG reaction, so a group may be only a fragment of its pathway. Arrows are two-way because the pipeline did not curate directions.

Subsystems (reactions, genes):
- Reactions with no subsystem: 486, 232
- Purine metabolism: 81, 94
- Pyrimidine metabolism: 66, 70
- Fatty acid biosynthesis: 47, 12
- Glycolysis / Gluconeogenesis: 44, 54
- Cysteine and methionine metabolism: 34, 29
- Amino sugar and nucleotide sugar metabolism: 32, 66
- Galactose metabolism: 32, 48
- Pyruvate metabolism: 30, 34
- Arginine and proline metabolism: 30, 28
- One carbon pool by folate: 27, 20
- Pentose phosphate pathway: 25, 39
- Starch and sucrose metabolism: 25, 28
- Aminoacyl-tRNA biosynthesis: 25, 49
- Phenylalanine, tyrosine and tryptophan biosynthesis: 24, 37
- Alanine, aspartate and glutamate metabolism: 23, 28
- Valine, leucine and isoleucine biosynthesis: 23, 15
- Glycine, serine and threonine metabolism: 20, 30
- Folate biosynthesis: 20, 15
- Fructose and mannose metabolism: 19, 35
- Terpenoid backbone biosynthesis: 19, 18
- Lysine biosynthesis: 18, 21
- Glycerophospholipid metabolism: 18, 18
- Methane metabolism: 17, 27
- Carbon fixation in photosynthetic organisms: 17, 26
- Citrate cycle (TCA cycle): 17, 10
- Peptidoglycan biosynthesis: 17, 25
- Nicotinate and nicotinamide metabolism: 17, 14
- Valine, leucine and isoleucine degradation: 15, 9
- Pantothenate and CoA biosynthesis: 15, 23
- Carbon fixation pathways in prokaryotes: 15, 25
- Glycerolipid metabolism: 14, 15
- Glyoxylate and dicarboxylate metabolism: 12, 9
- Thiamine metabolism: 12, 18
- Glutathione metabolism: 10, 11
- Butanoate metabolism: 10, 17
- Riboflavin metabolism: 10, 10
- Phenylalanine metabolism: 9, 6
- Selenocompound metabolism: 9, 8
- Cyanoamino acid metabolism: 8, 7
- Nitrogen metabolism: 8, 6
- Vitamin B6 metabolism: 8, 4
- Biotin metabolism: 8, 5
- Pentose and glucuronate interconversions: 7, 11
- D-Glutamine and D-glutamate metabolism: 6, 12
- Propanoate metabolism: 6, 11
- Porphyrin and chlorophyll metabolism: 6, 6
- Inositol phosphate metabolism: 5, 4
- Ascorbate and aldarate metabolism: 5, 13
- Biosynthesis of unsaturated fatty acids: 5, 5
- Tyrosine metabolism: 5, 11
- Sulfur metabolism: 4, 6
- C5-Branched dibasic acid metabolism: 4, 7
- Lysine degradation: 4, 3
- Tropane, piperidine and pyridine alkaloid biosynthesis: 4, 4
- Benzoate degradation: 4, 4
- Taurine and hypotaurine metabolism: 4, 6
- Streptomycin biosynthesis: 4, 4
- Sphingolipid metabolism: 4, 4
- Aminobenzoate degradation: 4, 3
- Tryptophan metabolism: 4, 2
- Glucosinolate biosynthesis: 3, 3
- D-Alanine metabolism: 3, 8
- Polycyclic aromatic hydrocarbon degradation: 3, 4
- Fatty acid degradation: 3, 5
- alpha-Linolenic acid metabolism: 3, 1
- Biosynthesis of siderophore group nonribosomal peptides: 3, 2
- Synthesis and degradation of ketone bodies: 2, 1
- Dioxin degradation: 2, 3
- Xylene degradation: 2, 3
- Novobiocin biosynthesis: 2, 2
- Arachidonic acid metabolism: 2, 1
- Chloroalkane and chloroalkene degradation: 2, 4
- Naphthalene degradation: 2, 4
- Lipoic acid metabolism: 2, 2
- Glycosphingolipid biosynthesis - ganglio series: 2, 2
- Retinol metabolism: 2, 3
- Glycosaminoglycan degradation: 2, 2
- Ubiquinone and other terpenoid-quinone biosynthesis: 2, 0
- beta-Alanine metabolism: 1, 1
- Benzoxazinoid biosynthesis: 1, 3
- Butirosin and neomycin biosynthesis: 1, 1
- Tetracycline biosynthesis: 1, 4
- Aflatoxin biosynthesis: 1, 4
- Zeatin biosynthesis: 1, 1
- Phenylpropanoid biosynthesis: 1, 1
- Biosynthesis of ansamycins: 1, 4
- Phosphonate and phosphinate metabolism: 1, 1
- Ethylbenzene degradation: 1, 1
- Caprolactam degradation: 1, 0
- Fatty acid elongation: 1, 0
- Isoquinoline alkaloid biosynthesis: 1, 0

Biomass reaction BIOMASS_REACTION: glycine + L-tyrosine zwitterion + L-aspartate(1-) + L-lysinium(1+) + L-threonine zwitterion + L-isoleucine zwitterion + L-leucine zwitterion + L-valine zwitterion + L-argininium(1+) + L-asparagine zwitterion + glutamate(1-) + L-glutamine zwitterion + L-proline + L-histidine zwitterion + L-alanine zwitterion + L-serine + L-cysteine zwitterion + L-methionine zwitterion + L-phenylalanine + L-tryptophan zwitterion + AMP + GMP(3-) + CMP + UMP(2-) + dAMP + dGMP(2-) + dCMP(2-) + dTMP + glycogen + ATP => ADP + phosphate + biomass